Carbohydrates and related molecules in an organism or community that the file does not name
Subsystem of SRR9205879.asm1 (Gibbons-Lab/2021_microbiome_course_data), a genome-scale metabolic model of an organism or community that the file does not name. It holds 6 reactions and 5 genes.
The model file names no subsystems; reactions are grouped by the subsystem or pathway that their identifiers have in BiGG, VMH, KEGG or MetaCyc, so a group may be only a fragment of its pathway.

1. Arabinose reductase (ARABRr), EC 1.1.1.2, 1.1.1.21
   L-Arabinose + H+ + NADPH <-> L Arabinitol + NADP+  (cytosol)
   Genes: k141_64_259

2. Glyoxalate carboligase (GLXCBL), EC 4.1.1.47
   2 Glyoxylate + H+ -> 2 Hydroxy 3 oxopropanoate + CO2  (cytosol)
   Genes: k141_45_42

3. 2 hydroxy 3 oxopropionate reductase  NAD (HOXPRx), EC 1.1.1.60
   (R)-Glycerate + NAD+ <-> 2 Hydroxy 3 oxopropanoate + H+ + NADH  (cytosol)

4. Inositol catabolic reactions  lumped (INSCR)
   2-Inosose + ATP -> ADP + Dihydroxyacetone phosphate + 2 H+ + Malonate semialdehyde  (cytosol)
   Genes: k141_55_375 and k141_59_41

5. B phosphoglucomutase (PGMT_B), EC 5.4.2.6
   Beta D glucose 6 phosphate <-> Beta D Glucose 1 phosphate  (cytosol)

6. Succinate dehydrogenase (SUCD5_BS)
   FADH2 [cytosol] + 2 H+ [extracellular space] + Menaquinone 7 [cytosol] -> FAD [cytosol] + 2 H+ [cytosol] + Menaquinol 7 [cytosol]
   Genes: k141_8_72

Genes: k141_64_259, k141_45_42, k141_55_375, k141_59_41, k141_8_72